Pathway: Acarbose and validamycin biosynthesis - Xanthomonas sp. GW
KEGG pathway xag00525
Organism: Xanthomonas sp. GW (Prokaryotes > Bacteria > other Gammaproteobacteria > Xanthomonas)
Derived from the reference map by orthology, which does not show that the pathway is active here.
Class: Metabolism > Biosynthesis of other secondary metabolites

Reactions
* D-Glucose 1-phosphate => dTDP-glucose. dTTP + D-Glucose 1-phosphate <=> Diphosphate + dTDP-glucose (R02328, EC 2.7.7.24). Catalysed by glucose-1-phosphate thymidylyltransferase: HEP73_03662.
* dTDP-glucose => dTDP-4-oxo-6-deoxy-D-glucose. dTDP-glucose <=> dTDP-4-oxo-6-deoxy-D-glucose + H2O (R06513, EC 4.2.1.46). Catalysed by dTDP-glucose 4,6-dehydratase: HEP73_03663.
